Ruminococcus gnavus ATCC 29149 (cgj-tang/MAMBO_MCMC_run): Fatty acid synthesis
Organism: Mediterraneibacter gnavus ATCC 29149
55 reactions and 8 genes.
The model file names no subsystems; reactions are grouped by the subsystem or pathway that their identifiers have in BiGG, VMH, KEGG or MetaCyc, so a group may be only a fragment of its pathway.

1. 10-methyl-undecanoyl-ACPmalonyl-[acyl-carrier-protein] C-acyltransferase (decarboxylating) (3OAS10M11), EC 2.3.1.41
   10-methyl-undecanoyl-ACP + proton + Malonyl-[acyl-carrier protein] -> 12-methyl-3-oxo-tridecanoyl-ACP + acyl carrier protein + carbon dioxide  (cytosol)
   Genes: 0000000.0.peg.1431 [g14] and 0000000.0.peg.1436 [g15]

2. 12-methyl-3-oxo-tridecanoyl-ACPNADP+ oxidoreductase (3OAR12M13), EC 1.1.1.100
   12-methyl-3-oxo-tridecanoyl-ACP + proton + Nicotinamide adenine dinucleotide phosphate - reduced <-> 12-methyl-3-hydroxy-tridecanoyl-ACP + Nicotinamide adenine dinucleotide phosphate  (cytosol)
   Genes: 0000000.0.peg.1435 [g9] or 0000000.0.peg.1736 [g10] or 0000000.0.peg.1858 [g11] or 0000000.0.peg.590 [g12] or 0000000.0.peg.853 [g13]

3. 12-methyl-3-hydroxy-tridecanoyl-ACP hydro-lyase (3HAD12M13), EC 4.2.1.59
   12-methyl-3-hydroxy-tridecanoyl-ACP -> 12-methyl-trans-tridec-2-enoyl-ACP + Water  (cytosol)
   Genes: 0000000.0.peg.1438 [g7]

4. 10-methyl-dodecanoyl-ACPmalonyl-[acyl-carrier-protein] C-acyltransferase (decarboxylating) (3OAS10M12), EC 2.3.1.41
   10-methyl-dodecanoyl-ACP + proton + Malonyl-[acyl-carrier protein] -> 12-methyl-3-oxo-tetra-decanoyl-ACP + acyl carrier protein + carbon dioxide  (cytosol)
   Genes: 0000000.0.peg.1431 [g14] and 0000000.0.peg.1436 [g15]

5. 12-methyl-3-oxo-tetra-decanoyl-ACPNADP+ oxidoreductase (3OAR12M14), EC 1.1.1.100
   12-methyl-3-oxo-tetra-decanoyl-ACP + proton + Nicotinamide adenine dinucleotide phosphate - reduced <-> 12-methyl-3-hydroxy-tetra-decanoyl-ACP + Nicotinamide adenine dinucleotide phosphate  (cytosol)
   Genes: 0000000.0.peg.1435 [g9] or 0000000.0.peg.1736 [g10] or 0000000.0.peg.1858 [g11] or 0000000.0.peg.590 [g12] or 0000000.0.peg.853 [g13]

6. 12-methyl-3-hydroxy-tetra-decanoyl-ACP hydro-lyase (3HAD12M14), EC 4.2.1.59
   12-methyl-3-hydroxy-tetra-decanoyl-ACP -> 12-methyl-trans-tetra-dec-2-enoyl-ACP + Water  (cytosol)
   Genes: 0000000.0.peg.1438 [g7]

7. 11-methyl-dodecanoyl-ACPmalonyl-[acyl-carrier-protein] C-acyltransferase (decarboxylating) (3OAS11M12), EC 2.3.1.41
   11-methyl-dodecanoyl-ACP + proton + Malonyl-[acyl-carrier protein] -> 13-methyl-3-oxo-tetra-decanoyl-ACP + acyl carrier protein + carbon dioxide  (cytosol)
   Genes: 0000000.0.peg.1431 [g14] and 0000000.0.peg.1436 [g15]

8. 13-methyl-3-oxo-tetra-decanoyl-ACPNADP+ oxidoreductase (3OAR13M14), EC 1.1.1.100
   13-methyl-3-oxo-tetra-decanoyl-ACP + proton + Nicotinamide adenine dinucleotide phosphate - reduced <-> 13-methyl-3-hydroxy-tetra-decanoyl-ACP + Nicotinamide adenine dinucleotide phosphate  (cytosol)
   Genes: 0000000.0.peg.1435 [g9] or 0000000.0.peg.1736 [g10] or 0000000.0.peg.1858 [g11] or 0000000.0.peg.590 [g12] or 0000000.0.peg.853 [g13]

9. 13-methyl-3-hydroxy-tetra-decanoyl-ACP hydro-lyase (3HAD13M14), EC 4.2.1.59
   13-methyl-3-hydroxy-tetra-decanoyl-ACP -> 13-methyl-trans-tetra-dec-2-enoyl-ACP + Water  (cytosol)
   Genes: 0000000.0.peg.1438 [g7]

10. 12-methyl-tridecanoyl-ACPmalonyl-[acyl-carrier-protein] C-acyltransferase (decarboxylating) (3OAS12M13), EC 2.3.1.41
   12-methyl-tridecanoyl-ACP + proton + Malonyl-[acyl-carrier protein] -> 14-methyl-3-oxo-pentadecanoyl-ACP + acyl carrier protein + carbon dioxide  (cytosol)
   Genes: 0000000.0.peg.1431 [g14] and 0000000.0.peg.1436 [g15]

11. 14-methyl-3-oxo-pentadecanoyl-ACPNADP+ oxidoreductase (3OAR14M15), EC 1.1.1.100
   14-methyl-3-oxo-pentadecanoyl-ACP + proton + Nicotinamide adenine dinucleotide phosphate - reduced <-> 14-methyl-3-hydroxy-pentadecanoyl-ACP + Nicotinamide adenine dinucleotide phosphate  (cytosol)
   Genes: 0000000.0.peg.1435 [g9] or 0000000.0.peg.1736 [g10] or 0000000.0.peg.1858 [g11] or 0000000.0.peg.590 [g12] or 0000000.0.peg.853 [g13]

12. 14-methyl-3-hydroxy-pentadecanoyl-ACP hydro-lyase (3HAD14M15), EC 4.2.1.59
   14-methyl-3-hydroxy-pentadecanoyl-ACP -> 14-methyl-trans-pentadec-2-enoyl-ACP + Water  (cytosol)
   Genes: 0000000.0.peg.1438 [g7]

13. 12-methyl-tetra-decanoyl-ACPmalonyl-[acyl-carrier-protein] C-acyltransferase (decarboxylating) (3OAS12M14), EC 2.3.1.41
   12-methyl-tetra-decanoyl-ACP + proton + Malonyl-[acyl-carrier protein] -> 14-methyl-3-oxo-hexa-decanoyl-ACP + acyl carrier protein + carbon dioxide  (cytosol)
   Genes: 0000000.0.peg.1431 [g14] and 0000000.0.peg.1436 [g15]

14. 14-methyl-3-oxo-hexa-decanoyl-ACPNADP+ oxidoreductase (3OAR14M16), EC 1.1.1.100
   14-methyl-3-oxo-hexa-decanoyl-ACP + proton + Nicotinamide adenine dinucleotide phosphate - reduced <-> 14-methyl-3-hydroxy-hexa-decanoyl-ACP + Nicotinamide adenine dinucleotide phosphate  (cytosol)
   Genes: 0000000.0.peg.1435 [g9] or 0000000.0.peg.1736 [g10] or 0000000.0.peg.1858 [g11] or 0000000.0.peg.590 [g12] or 0000000.0.peg.853 [g13]

15. 14-methyl-3-hydroxy-hexa-decanoyl-ACP hydro-lyase (3HAD14M16), EC 4.2.1.59
   14-methyl-3-hydroxy-hexa-decanoyl-ACP -> 14-methyl-trans-hexa-dec-2-enoyl-ACP + Water  (cytosol)
   Genes: 0000000.0.peg.1438 [g7]

16. 13-methyl-tetra-decanoyl-ACPmalonyl-[acyl-carrier-protein] C-acyltransferase (decarboxylating) (3OAS13M14), EC 2.3.1.41
   13-methyl-tetra-decanoyl-ACP + proton + Malonyl-[acyl-carrier protein] -> 15-methyl-3-oxo-hexa-decanoyl-ACP + acyl carrier protein + carbon dioxide  (cytosol)
   Genes: 0000000.0.peg.1431 [g14] and 0000000.0.peg.1436 [g15]

17. 15-methyl-3-oxo-hexa-decanoyl-ACPNADP+ oxidoreductase (3OAR15M16), EC 1.1.1.100
   15-methyl-3-oxo-hexa-decanoyl-ACP + proton + Nicotinamide adenine dinucleotide phosphate - reduced <-> 15-methyl-3-hydroxy-hexa-decanoyl-ACP + Nicotinamide adenine dinucleotide phosphate  (cytosol)
   Genes: 0000000.0.peg.1435 [g9] or 0000000.0.peg.1736 [g10] or 0000000.0.peg.1858 [g11] or 0000000.0.peg.590 [g12] or 0000000.0.peg.853 [g13]

18. 15-methyl-3-hydroxy-hexa-decanoyl-ACP hydro-lyase (3HAD15M16), EC 4.2.1.59
   15-methyl-3-hydroxy-hexa-decanoyl-ACP -> 15-methyl-trans-hexa-dec-2-enoyl-ACP + Water  (cytosol)
   Genes: 0000000.0.peg.1438 [g7]

19. 2-methylpropionyl-ACPmalonyl-[acyl-carrier-protein] C-acyltransferase (decarboxylating) (3OAS2M3), EC 2.3.1.41
   2-methylpropionyl-ACP,isobutyryl-ACP + proton + Malonyl-[acyl-carrier protein] -> 4-methyl-3-oxo-pentanoyl-ACP + acyl carrier protein + carbon dioxide  (cytosol)
   Genes: 0000000.0.peg.1431 [g14] and 0000000.0.peg.1436 [g15]

20. 4-methyl-3-oxo-pentanoyl-ACPNADP+ oxidoreductase (3OAR4M5), EC 1.1.1.100
   4-methyl-3-oxo-pentanoyl-ACP + proton + Nicotinamide adenine dinucleotide phosphate - reduced <-> 4-methyl-3-hydroxy-pentanoyl-ACP + Nicotinamide adenine dinucleotide phosphate  (cytosol)
   Genes: 0000000.0.peg.1435 [g9] or 0000000.0.peg.1736 [g10] or 0000000.0.peg.1858 [g11] or 0000000.0.peg.590 [g12] or 0000000.0.peg.853 [g13]

21. 4-methyl-3-hydroxy-pentanoyl-ACP hydro-lyase (3HAD4M5), EC 4.2.1.59
   4-methyl-3-hydroxy-pentanoyl-ACP -> 4-methyl-trans-pent-2-enoyl-ACP + Water  (cytosol)
   Genes: 0000000.0.peg.1438 [g7]

22. 3-methylbutanoyl-ACPmalonyl-[acyl-carrier-protein] C-acyltransferase (decarboxylating) (3OAS3M4), EC 2.3.1.41
   3-methylbutanoyl-ACP,isovaleryl-ACP + proton + Malonyl-[acyl-carrier protein] -> 5-methyl-3-oxo-hexanoyl-ACP + acyl carrier protein + carbon dioxide  (cytosol)
   Genes: 0000000.0.peg.1431 [g14] and 0000000.0.peg.1436 [g15]

23. 5-methyl-3-oxo-hexanoyl-ACPNADP+ oxidoreductase (3OAR5M6), EC 1.1.1.100
   5-methyl-3-oxo-hexanoyl-ACP + proton + Nicotinamide adenine dinucleotide phosphate - reduced <-> 5-methyl-3-hydroxy-hexanoyl-ACP + Nicotinamide adenine dinucleotide phosphate  (cytosol)
   Genes: 0000000.0.peg.1435 [g9] or 0000000.0.peg.1736 [g10] or 0000000.0.peg.1858 [g11] or 0000000.0.peg.590 [g12] or 0000000.0.peg.853 [g13]

24. 5-methyl-3-hydroxy-hexanoyl-ACP hydro-lyase (3HAD5M6), EC 4.2.1.59
   5-methyl-3-hydroxy-hexanoyl-ACP -> 5-methyl-trans-hex-2-enoyl-ACP + Water  (cytosol)
   Genes: 0000000.0.peg.1438 [g7]

25. 4-methyl-3-oxo-hexanoyl-ACPmalonyl-[acyl-carrier-protein] C-acyltransferase (decarboxylating) (3OAS4M3O6), EC 2.3.1.41
   2-methylbutanoyl-ACP,2-methylbutyryl-ACP + proton + Malonyl-[acyl-carrier protein] -> 4-methyl-3-oxo-hexanoyl-ACP + acyl carrier protein + carbon dioxide  (cytosol)
   Genes: 0000000.0.peg.1431 [g14] and 0000000.0.peg.1436 [g15]

26. 4-methyl-3-oxo-hexanoyl-ACPNADP+ oxidoreductase (3OAR4M6), EC 1.1.1.100
   4-methyl-3-oxo-hexanoyl-ACP + proton + Nicotinamide adenine dinucleotide phosphate - reduced <-> 4-methyl-3-hydroxy-hexanoyl-ACP + Nicotinamide adenine dinucleotide phosphate  (cytosol)
   Genes: 0000000.0.peg.1435 [g9] or 0000000.0.peg.1736 [g10] or 0000000.0.peg.1858 [g11] or 0000000.0.peg.590 [g12] or 0000000.0.peg.853 [g13]

27. 4-methyl-3-hydroxy-hexanoyl-ACP hydro-lyase (3HAD4M6), EC 4.2.1.59
   4-methyl-3-hydroxy-hexanoyl-ACP -> 4-methyl-trans-hex-2-enoyl-ACP + Water  (cytosol)
   Genes: 0000000.0.peg.1438 [g7]

28. 4-methyl-pentanoyl-ACPmalonyl-[acyl-carrier-protein] C-acyltransferase (decarboxylating) (3OAS4M5), EC 2.3.1.41
   4-methyl-pentanoyl-ACP + proton + Malonyl-[acyl-carrier protein] -> 6-methyl-3-oxo-heptanoyl-ACP + acyl carrier protein + carbon dioxide  (cytosol)
   Genes: 0000000.0.peg.1431 [g14] and 0000000.0.peg.1436 [g15]

29. 6-methyl-3-oxo-heptanoyl-ACPNADP+ oxidoreductase (3OAR6M7), EC 1.1.1.100
   6-methyl-3-oxo-heptanoyl-ACP + proton + Nicotinamide adenine dinucleotide phosphate - reduced <-> 6-methyl-3-hydroxy-heptanoyl-ACP + Nicotinamide adenine dinucleotide phosphate  (cytosol)
   Genes: 0000000.0.peg.1435 [g9] or 0000000.0.peg.1736 [g10] or 0000000.0.peg.1858 [g11] or 0000000.0.peg.590 [g12] or 0000000.0.peg.853 [g13]

30. 6-methyl-3-hydroxy-heptanoyl-ACP hydro-lyase (3HAD6M7), EC 4.2.1.59
   6-methyl-3-hydroxy-heptanoyl-ACP -> 6-methyl-trans-hept-2-enoyl-ACP + Water  (cytosol)
   Genes: 0000000.0.peg.1438 [g7]

31. 4-methyl-hexanoyl-ACPmalonyl-[acyl-carrier-protein] C-acyltransferase (decarboxylating) (3OAS4M6), EC 2.3.1.41
   4-methyl-hexanoyl-ACP + proton + Malonyl-[acyl-carrier protein] -> 6-methyl-3-oxo-octanoyl-ACP + acyl carrier protein + carbon dioxide  (cytosol)
   Genes: 0000000.0.peg.1431 [g14] and 0000000.0.peg.1436 [g15]

32. 6-methyl-3-oxo-octanoyl-ACPNADP+ oxidoreductase (3OAR6M8), EC 1.1.1.100
   6-methyl-3-oxo-octanoyl-ACP + proton + Nicotinamide adenine dinucleotide phosphate - reduced <-> 6-methyl-3-hydroxy-octanoyl-ACP + Nicotinamide adenine dinucleotide phosphate  (cytosol)
   Genes: 0000000.0.peg.1435 [g9] or 0000000.0.peg.1736 [g10] or 0000000.0.peg.1858 [g11] or 0000000.0.peg.590 [g12] or 0000000.0.peg.853 [g13]

33. 6-methyl-3-hydroxy-octanoyl-ACP hydro-lyase (3HAD6M8), EC 4.2.1.59
   6-methyl-3-hydroxy-octanoyl-ACP -> 6-methyl-trans-oct-2-enoyl-ACP + Water  (cytosol)
   Genes: 0000000.0.peg.1438 [g7]

34. 5-methyl-hexanoyl-ACPmalonyl-[acyl-carrier-protein] C-acyltransferase (decarboxylating) (3OAS5M6), EC 2.3.1.41
   5-methyl-hexanoyl-ACP + proton + Malonyl-[acyl-carrier protein] -> 7-methyl-3-oxo-octanoyl-ACP + acyl carrier protein + carbon dioxide  (cytosol)
   Genes: 0000000.0.peg.1431 [g14] and 0000000.0.peg.1436 [g15]

35. 7-methyl-3-oxo-octanoyl-ACPNADP+ oxidoreductase (3OAR7M8), EC 1.1.1.100
   7-methyl-3-oxo-octanoyl-ACP + proton + Nicotinamide adenine dinucleotide phosphate - reduced <-> 7-methyl-3-hydroxy-octanoyl-ACP + Nicotinamide adenine dinucleotide phosphate  (cytosol)
   Genes: 0000000.0.peg.1435 [g9] or 0000000.0.peg.1736 [g10] or 0000000.0.peg.1858 [g11] or 0000000.0.peg.590 [g12] or 0000000.0.peg.853 [g13]

36. 7-methyl-3-hydroxy-octanoyl-ACP hydro-lyase (3HAD7M8), EC 4.2.1.59
   7-methyl-3-hydroxy-octanoyl-ACP -> 7-methyl-trans-oct-2-enoyl-ACP + Water  (cytosol)
   Genes: 0000000.0.peg.1438 [g7]

37. 6-methyl-heptanoyl-ACPmalonyl-[acyl-carrier-protein] C-acyltransferase (decarboxylating) (3OAS6M7), EC 2.3.1.41
   6-methyl-heptanoyl-ACP + proton + Malonyl-[acyl-carrier protein] -> 8-methyl-3-oxo-nonanoyl-ACP + acyl carrier protein + carbon dioxide  (cytosol)
   Genes: 0000000.0.peg.1431 [g14] and 0000000.0.peg.1436 [g15]

38. 8-methyl-3-oxo-nonanoyl-ACPNADP+ oxidoreductase (3OAR8M9), EC 1.1.1.100
   8-methyl-3-oxo-nonanoyl-ACP + proton + Nicotinamide adenine dinucleotide phosphate - reduced <-> 8-methyl-3-hydroxy-nonanoyl-ACP + Nicotinamide adenine dinucleotide phosphate  (cytosol)
   Genes: 0000000.0.peg.1435 [g9] or 0000000.0.peg.1736 [g10] or 0000000.0.peg.1858 [g11] or 0000000.0.peg.590 [g12] or 0000000.0.peg.853 [g13]

39. 8-methyl-3-hydroxy-nonanoyl-ACP hydro-lyase (3HAD8M9), EC 4.2.1.59
   8-methyl-3-hydroxy-nonanoyl-ACP -> 8-methyl-trans-non-2-enoyl-ACP + Water  (cytosol)
   Genes: 0000000.0.peg.1438 [g7]

40. 6-methyl-octanoyl-ACPmalonyl-[acyl-carrier-protein] C-acyltransferase (decarboxylating) (3OAS6M8), EC 2.3.1.41
   6-methyl-octanoyl-ACP + proton + Malonyl-[acyl-carrier protein] -> 8-methyl-3-oxo-decanoyl-ACP + acyl carrier protein + carbon dioxide  (cytosol)
   Genes: 0000000.0.peg.1431 [g14] and 0000000.0.peg.1436 [g15]

41. 8-methyl-3-oxo-decanoyl-ACPNADP+ oxidoreductase (3OAR8M10), EC 1.1.1.100
   8-methyl-3-oxo-decanoyl-ACP + proton + Nicotinamide adenine dinucleotide phosphate - reduced <-> 8-methyl-3-hydroxy-decanoyl-ACP + Nicotinamide adenine dinucleotide phosphate  (cytosol)
   Genes: 0000000.0.peg.1435 [g9] or 0000000.0.peg.1736 [g10] or 0000000.0.peg.1858 [g11] or 0000000.0.peg.590 [g12] or 0000000.0.peg.853 [g13]

42. 8-methyl-3-hydroxy-decanoyl-ACP hydro-lyase (3HAD8M10), EC 4.2.1.59
   8-methyl-3-hydroxy-decanoyl-ACP -> 8-methyl-trans-dec-2-enoyl-ACP + Water  (cytosol)
   Genes: 0000000.0.peg.1438 [g7]

43. 7-methyl-octanoyl-ACPmalonyl-[acyl-carrier-protein] C-acyltransferase (decarboxylating) (3OAS7M8), EC 2.3.1.41
   7-methyl-octanoyl-ACP + proton + Malonyl-[acyl-carrier protein] -> 9-methyl-3-oxo-decanoyl-ACP + acyl carrier protein + carbon dioxide  (cytosol)
   Genes: 0000000.0.peg.1431 [g14] and 0000000.0.peg.1436 [g15]

44. 9-methyl-3-oxo-decanoyl-ACPNADP+ oxidoreductase (3OAR9M10), EC 1.1.1.100
   9-methyl-3-oxo-decanoyl-ACP + proton + Nicotinamide adenine dinucleotide phosphate - reduced <-> 9-methyl-3-hydroxy-decanoyl-ACP + Nicotinamide adenine dinucleotide phosphate  (cytosol)
   Genes: 0000000.0.peg.1435 [g9] or 0000000.0.peg.1736 [g10] or 0000000.0.peg.1858 [g11] or 0000000.0.peg.590 [g12] or 0000000.0.peg.853 [g13]

45. 9-methyl-3-hydroxy-decanoyl-ACP hydro-lyase (3HAD9M10), EC 4.2.1.59
   9-methyl-3-hydroxy-decanoyl-ACP -> 9-methyl-trans-dec-2-enoyl-ACP + Water  (cytosol)
   Genes: 0000000.0.peg.1438 [g7]

46. 8-methyl-decanoyl-ACPmalonyl-[acyl-carrier-protein] C-acyltransferase (decarboxylating) (3OAS8M10), EC 2.3.1.41
   8-methyl-decanoyl-ACP + proton + Malonyl-[acyl-carrier protein] -> 10-methyl-3-oxo-dodecanoyl-ACP + acyl carrier protein + carbon dioxide  (cytosol)
   Genes: 0000000.0.peg.1431 [g14] and 0000000.0.peg.1436 [g15]

47. 10-methyl-3-oxo-dodecanoyl-ACPNADP+ oxidoreductase (3OAR10M12), EC 1.1.1.100
   10-methyl-3-oxo-dodecanoyl-ACP + proton + Nicotinamide adenine dinucleotide phosphate - reduced <-> 10-methyl-3-hydroxy-dodecanoyl-ACP + Nicotinamide adenine dinucleotide phosphate  (cytosol)
   Genes: 0000000.0.peg.1435 [g9] or 0000000.0.peg.1736 [g10] or 0000000.0.peg.1858 [g11] or 0000000.0.peg.590 [g12] or 0000000.0.peg.853 [g13]

48. 10-methyl-3-hydroxy-dodecanoyl-ACP hydro-lyase (3HAD10M12), EC 4.2.1.59
   10-methyl-3-hydroxy-dodecanoyl-ACP -> 10-methyl-trans-dodec-2-enoyl-ACP + Water  (cytosol)
   Genes: 0000000.0.peg.1438 [g7]

49. 8-methyl-nonanoyl-ACPmalonyl-[acyl-carrier-protein] C-acyltransferase (decarboxylating) (3OAS8M9), EC 2.3.1.41
   8-methyl-nonanoyl-ACP + proton + Malonyl-[acyl-carrier protein] -> 10-methyl-3-oxo-undecanoyl-ACP + acyl carrier protein + carbon dioxide  (cytosol)
   Genes: 0000000.0.peg.1431 [g14] and 0000000.0.peg.1436 [g15]

50. 10-methyl-3-oxo-undecanoyl-ACPNADP+ oxidoreductase (3OAR10M11), EC 1.1.1.100
   10-methyl-3-oxo-undecanoyl-ACP + proton + Nicotinamide adenine dinucleotide phosphate - reduced <-> 10-methyl-3-hydroxy-undecanoyl-ACP + Nicotinamide adenine dinucleotide phosphate  (cytosol)
   Genes: 0000000.0.peg.1435 [g9] or 0000000.0.peg.1736 [g10] or 0000000.0.peg.1858 [g11] or 0000000.0.peg.590 [g12] or 0000000.0.peg.853 [g13]

51. 10-methyl-3-hydroxy-undecanoyl-ACP hydro-lyase (3HAD10M11), EC 4.2.1.59
   10-methyl-3-hydroxy-undecanoyl-ACP -> 10-methyl-trans-undec-2-enoyl-ACP + Water  (cytosol)
   Genes: 0000000.0.peg.1438 [g7]

52. 9-methyl-decanoyl-ACPmalonyl-[acyl-carrier-protein] C-acyltransferase (decarboxylating) (3OAS9M10), EC 2.3.1.41
   9-methyl-decanoyl-ACP + proton + Malonyl-[acyl-carrier protein] -> 11-methyl-3-oxo-dodecanoyl-ACP + acyl carrier protein + carbon dioxide  (cytosol)
   Genes: 0000000.0.peg.1431 [g14] and 0000000.0.peg.1436 [g15]

53. 11-methyl-3-oxo-dodecanoyl-ACPNADP+ oxidoreductase (3OAR11M12), EC 1.1.1.100
   11-methyl-3-oxo-dodecanoyl-ACP + proton + Nicotinamide adenine dinucleotide phosphate - reduced <-> 11-methyl-3-hydroxy-dodecanoyl-ACP + Nicotinamide adenine dinucleotide phosphate  (cytosol)
   Genes: 0000000.0.peg.1435 [g9] or 0000000.0.peg.1736 [g10] or 0000000.0.peg.1858 [g11] or 0000000.0.peg.590 [g12] or 0000000.0.peg.853 [g13]

54. 11-methyl-3-hydroxy-dodecanoyl-ACP hydro-lyase (3HAD11M12), EC 4.2.1.59
   11-methyl-3-hydroxy-dodecanoyl-ACP -> 11-methyl-trans-dodec-2-enoyl-ACP + Water  (cytosol)
   Genes: 0000000.0.peg.1438 [g7]

55. 3-hydroxy-palmetoyl-ACP synthesis (KAS_HP), EC 2.3.1.41
   2 proton + Malonyl-[acyl-carrier protein] + Myristoyl-ACP (n-C14:0ACP) + Nicotinamide adenine dinucleotide phosphate - reduced -> R-3-hydroxypalmitoyl-[acyl-carrier protein] + acyl carrier protein + carbon dioxide + Nicotinamide adenine dinucleotide phosphate  (cytosol)